Biosynthesis of amino acids - Calliphora vicina (urban bluebottle blowfly)
KEGG pathway cvj01230
Organism: Calliphora vicina (urban bluebottle blowfly) (Eukaryotes > Animals > Insects > Diptera)
The steps and any description are KEGG's general ones. This genome's genes are matched to them by orthology.
Only part of this genome's gene assignments is listed here.
Class: Pathway map

Glycolysis, core module involving three-carbon compounds (module M00002, complete in this genome):
(1) Glycerone phosphate <=> D-Glyceraldehyde 3-phosphate. D-Glyceraldehyde 3-phosphate <=> Glycerone phosphate (R01015, EC 5.3.1.1). Catalysed by triosephosphate isomerase (TIM): Tpi (135963481).
(2) D-Glyceraldehyde 3-phosphate <=> 3-Phospho-D-glyceroyl phosphate. D-Glyceraldehyde 3-phosphate + Orthophosphate + NAD+ <=> 3-Phospho-D-glyceroyl phosphate + NADH + H+ (R01061, EC 1.2.1.12). Catalysed by glyceraldehyde 3-phosphate dehydrogenase (phosphorylating): Gapdh2 (135957230), 135961834.
(3) 3-Phospho-D-glyceroyl phosphate <=> 3-Phospho-D-glycerate. ATP + 3-Phospho-D-glycerate <=> ADP + 3-Phospho-D-glyceroyl phosphate (R01512, EC 2.7.2.3). Catalysed by phosphoglycerate kinase: 135951173.
(4) 3-Phospho-D-glycerate <=> 2-Phospho-D-glycerate. 2-Phospho-D-glycerate <=> 3-Phospho-D-glycerate (R01518, EC 5.4.2.11). Catalysed by 2,3-bisphosphoglycerate-dependent phosphoglycerate mutase: Pglym78 (135948746), 135964151.
(5) 2-Phospho-D-glycerate <=> Phosphoenolpyruvate. 2-Phospho-D-glycerate <=> Phosphoenolpyruvate + H2O (R00658, EC 4.2.1.11). Catalysed by enolase 1/2/3: Eno (135949976).
(6) Phosphoenolpyruvate => Pyruvate. ATP + Pyruvate <=> ADP + Phosphoenolpyruvate (R00200, EC 2.7.1.40). Catalysed by pyruvate kinase: 135948740.

Pentose phosphate pathway, non-oxidative phase, fructose-6P => ribose-5P (module M00007, complete in this genome):
(1) D-Fructose 6-phosphate + D-Glyceraldehyde 3-phosphate <=> D-Erythrose 4-phosphate + D-Xylulose 5-phosphate (R01067, EC 2.2.1.1). Catalysed by transketolase: 135958927.
(2) D-Erythrose 4-phosphate + D-Fructose 6-phosphate <=> Sedoheptulose 7-phosphate + D-Glyceraldehyde 3-phosphate. Sedoheptulose 7-phosphate + D-Glyceraldehyde 3-phosphate <=> D-Erythrose 4-phosphate + D-Fructose 6-phosphate (R08575, EC 2.2.1.2). Catalysed by transaldolase: Taldo (135961610).
(3) Sedoheptulose 7-phosphate + D-Glyceraldehyde 3-phosphate <=> D-Ribose 5-phosphate + D-Xylulose 5-phosphate (R01641, EC 2.2.1.1). Catalysed by transketolase: 135958927.
(4) D-Xylulose 5-phosphate <=> D-Ribulose 5-phosphate. D-Ribulose 5-phosphate <=> D-Xylulose 5-phosphate (R01529, EC 5.1.3.1). Catalysed by ribulose-phosphate 3-epimerase: Rpe (135960035).
(5) D-Ribulose 5-phosphate <=> D-Ribose 5-phosphate. D-Ribose 5-phosphate <=> D-Ribulose 5-phosphate (R01056, EC 5.3.1.6). Catalysed by ribose 5-phosphate isomerase A: Rpi (135961605).

Citrate cycle, first carbon oxidation, oxaloacetate => 2-oxoglutarate (module M00010, complete in this genome):
(1) Oxaloacetate + Acetyl-CoA => Citrate. Citrate + CoA <=> Acetyl-CoA + H2O + Oxaloacetate (R00351, EC 2.3.3.1). Catalysed by citrate synthase: kdn (135956301), 135958060.
(2) Citrate => Isocitrate. Citrate <=> cis-Aconitate + H2O (R01325, EC 4.2.1.3). Catalysed by aconitate hydratase: 135948767, mAcon1 (135952337). Then: Isocitrate <=> cis-Aconitate + H2O (R01900, EC 4.2.1.3). Catalysed by aconitate hydratase: 135948767, mAcon1. Alternatively: Citrate <=> Isocitrate (R01324, EC 4.2.1.3). Catalysed by aconitate hydratase: 135948767, mAcon1.
(3) Isocitrate => 2-Oxoglutarate. Isocitrate + NADP+ <=> Oxalosuccinate + NADPH + H+ (R01899, EC 1.1.1.42). Catalysed by isocitrate dehydrogenase: Idh (135955870). Then: Oxalosuccinate <=> 2-Oxoglutarate + CO2 (R00268, EC 1.1.1.42). Catalysed by isocitrate dehydrogenase: Idh. Alternatively: Isocitrate + NADP+ <=> 2-Oxoglutarate + CO2 + NADPH + H+ (R00267, EC 1.1.1.42). Catalysed by isocitrate dehydrogenase: Idh. Alternatively: Isocitrate + NAD+ <=> 2-Oxoglutarate + CO2 + NADH + H+ (R00709, EC 1.1.1.41). Catalysed by isocitrate dehydrogenase (NAD+): Idh3g (135949429), Idh3a (135959051), Idh3b (135963890).

Serine biosynthesis, glycerate-3P => serine (module M00020, complete in this genome):
(1) 3-Phospho-D-glycerate <=> 3-Phosphonooxypyruvate. 3-Phospho-D-glycerate + NAD+ <=> 3-Phosphonooxypyruvate + NADH + H+ (R01513, EC 1.1.1.95). Catalysed by D-3-phosphoglycerate dehydrogenase / 2-oxoglutarate reductase: 135951508.
(2) 3-Phosphonooxypyruvate <=> O-Phospho-L-serine. O-Phospho-L-serine + 2-Oxoglutarate <=> 3-Phosphonooxypyruvate + L-Glutamate (R04173, EC 2.6.1.52). Catalysed by phosphoserine aminotransferase: 135948741.
(3) O-Phospho-L-serine => L-Serine. O-Phospho-L-serine + H2O <=> L-Serine + Orthophosphate (R00582, EC 3.1.3.3). Catalysed by phosphoserine phosphatase: aay (135954422).

Proline biosynthesis, glutamate => proline (module M00015, complete in this genome):
(1) L-Glutamate => L-Glutamyl 5-phosphate. ATP + L-Glutamate <=> ADP + L-Glutamyl 5-phosphate (R00239, EC 2.7.2.11). Catalysed by delta-1-pyrroline-5-carboxylate synthetase: P5CS (135953478).
(2) L-Glutamyl 5-phosphate => L-Glutamate 5-semialdehyde. L-Glutamate 5-semialdehyde + Orthophosphate + NADP+ <=> L-Glutamyl 5-phosphate + NADPH + H+ (R03313, EC 1.2.1.41). Catalysed by delta-1-pyrroline-5-carboxylate synthetase: P5CS.
(3) L-Glutamate 5-semialdehyde => (S)-1-Pyrroline-5-carboxylate. L-Glutamate 5-semialdehyde <=> (S)-1-Pyrroline-5-carboxylate + H2O (R03314). Non-enzymatic.
(4) (S)-1-Pyrroline-5-carboxylate => L-Proline. L-Proline + NADP+ <=> (S)-1-Pyrroline-5-carboxylate + NADPH + H+ (R01251, EC 1.5.1.2). Catalysed by pyrroline-5-carboxylate reductase: P5cr (135963413), P5cr-2 (135963554).

Cysteine biosynthesis, homocysteine + serine => cysteine (module M00338, complete in this genome):
(1) L-Serine + L-Homocysteine => L-Cystathionine. L-Serine + L-Homocysteine <=> L-Cystathionine + H2O (R01290, EC 4.2.1.22). Catalysed by cystathionine beta-synthase: Cbs (135957840).
(2) L-Cystathionine => L-Cysteine. L-Cystathionine + H2O <=> L-Cysteine + Ammonia + 2-Oxobutanoate (R01001, EC 4.4.1.1). Catalysed by cystathionine gamma-lyase: Cth (135958947).

Urea cycle (module M00029, partly present):
(1) Ammonia => Carbamoyl phosphate. Reaction R00149.
(2) Carbamoyl phosphate + L-Ornithine => L-Citrulline. Reaction R01398.
(3) L-Citrulline + L-Aspartate => N-(L-Arginino)succinate. ATP + L-Citrulline + L-Aspartate <=> AMP + Diphosphate + N-(L-Arginino)succinate (R01954, EC 6.3.4.5). Catalysed by argininosuccinate synthase: Ass (135960064).
(4) N-(L-Arginino)succinate => L-Arginine + Fumarate. N-(L-Arginino)succinate <=> Fumarate + L-Arginine (R01086, EC 4.3.2.1). Catalysed by argininosuccinate lyase: Argl (135951152).
(5) L-Arginine => L-Ornithine + Urea. L-Arginine + H2O <=> L-Ornithine + Urea (R00551, EC 3.5.3.1). Catalysed by arginase: arg (135957274).

Further reactions:
* 3-Methyl-2-oxobutanoic acid <=> L-Valine. L-Valine + 2-Oxoglutarate <=> 3-Methyl-2-oxobutanoic acid + L-Glutamate (R01214, EC 2.6.1.42). Catalysed by branched-chain amino acid aminotransferase: Bcat (135957303).
* (S)-3-Methyl-2-oxopentanoic acid <=> L-Isoleucine. L-Isoleucine + 2-Oxoglutarate <=> (S)-3-Methyl-2-oxopentanoic acid + L-Glutamate (R02199, EC 2.6.1.42). Catalysed by branched-chain amino acid aminotransferase: Bcat.
* L-Threonine => 2-Oxobutanoate. L-Threonine <=> 2-Oxobutanoate + Ammonia (R00996, EC 4.3.1.19). Catalysed by threonine dehydratase: Srr (135963349).
* L-Methionine => S-Adenosyl-L-methionine. Orthophosphate + Diphosphate + S-Adenosyl-L-methionine <=> ATP + L-Methionine + H2O (R00177, EC 2.5.1.6). Catalysed by S-adenosylmethionine synthetase: Sam-S (135952665).
* N-Acetylornithine => L-Ornithine. N-Acetylornithine + H2O <=> Acetate + L-Ornithine (R00669, EC 3.5.1.14). Catalysed by aminoacylase: 135956778, 135958183.
* D-Fructose 6-phosphate <=> D-Fructose 1,6-bisphosphate. ATP + D-Fructose 6-phosphate <=> ADP + D-Fructose 1,6-bisphosphate (R00756, EC 2.7.1.11). Catalysed by 6-phosphofructokinase 1: Pfk (135962130).
* D-Fructose 1,6-bisphosphate <=> D-Glyceraldehyde 3-phosphate. D-Fructose 1,6-bisphosphate <=> Glycerone phosphate + D-Glyceraldehyde 3-phosphate (R01068, EC 4.1.2.13). Catalysed by fructose-bisphosphate aldolase, class I: Ald1 (135949241).
* Phenylpyruvate => L-Phenylalanine. L-Phenylalanine + 2-Oxoglutarate <=> Phenylpyruvate + L-Glutamate (R00694, EC 2.6.1.1). Catalysed by aspartate aminotransferase, cytoplasmic: Got1 (135953979); aspartate aminotransferase, mitochondrial: Got2 (135951793).
* 3-(4-Hydroxyphenyl)pyruvate => L-Tyrosine. L-Tyrosine + 2-Oxoglutarate <=> 3-(4-Hydroxyphenyl)pyruvate + L-Glutamate (R00734, EC 2.6.1.1). Catalysed by aspartate aminotransferase, cytoplasmic: Got1; aspartate aminotransferase, mitochondrial: Got2.
* D-Ribose 5-phosphate => 5-Phospho-alpha-D-ribose 1-diphosphate. ATP + D-Ribose 5-phosphate <=> AMP + 5-Phospho-alpha-D-ribose 1-diphosphate (R01049, EC 2.7.6.1). Catalysed by ribose-phosphate pyrophosphokinase: Prps (135955881).
* Pyruvate => Oxaloacetate. ATP + Pyruvate + HCO3- <=> ADP + Orthophosphate + Oxaloacetate (R00344, EC 6.4.1.1). Catalysed by pyruvate carboxylase: PCB (135961748).
* L-Aspartate <=> Oxaloacetate. L-Aspartate + 2-Oxoglutarate <=> Oxaloacetate + L-Glutamate (R00355, EC 2.6.1.1). Catalysed by aspartate aminotransferase, cytoplasmic: Got1; aspartate aminotransferase, mitochondrial: Got2.
* L-Aspartate => L-Asparagine. ATP + L-Aspartate + L-Glutamine + H2O <=> AMP + Diphosphate + L-Asparagine + L-Glutamate (R00578, EC 6.3.5.4). Catalysed by asparagine synthase (glutamine-hydrolysing): AsnS (135953349), 135954028.
* L-Glutamate => L-Glutamine. ATP + L-Glutamate + Ammonia <=> ADP + Orthophosphate + L-Glutamine (R00253, EC 6.3.1.2). Catalysed by glutamine synthetase: Gs1 (135952670), Gs2 (135958881).
* L-Threonine <=> Glycine. L-Threonine <=> Glycine + Acetaldehyde (R00751, EC 4.1.2.48). Catalysed by threonine aldolase: 135957200.
* Glycine <=> L-Serine. 5,10-Methylenetetrahydrofolate + Glycine + H2O <=> Tetrahydrofolate + L-Serine (R00945, EC 2.1.2.1). Catalysed by glycine hydroxymethyltransferase: Shmt (135959119).
* L-Serine => Pyruvate. L-Serine <=> Pyruvate + Ammonia (R00220, EC 4.3.1.19). Catalysed by threonine dehydratase: Srr.
* 2-Oxoglutarate <=> L-Glutamate. L-Alanine + 2-Oxoglutarate <=> Pyruvate + L-Glutamate (R00258, EC 2.6.1.2). Catalysed by alanine transaminase: 135956410.
* (S)-1-Pyrroline-5-carboxylate => L-Proline. L-Proline + NAD+ <=> (S)-1-Pyrroline-5-carboxylate + NADH + H+ (R01248, EC 1.5.1.2). Catalysed by pyrroline-5-carboxylate reductase: P5cr, P5cr-2.
* L-Phenylalanine => L-Tyrosine. Tetrahydrobiopterin + L-Phenylalanine + Oxygen <=> Dihydrobiopterin + L-Tyrosine + H2O (R01795, EC 1.14.16.1). Catalysed by phenylalanine-4-hydroxylase: Hn (135953287).
* L-Leucine <=> 4-Methyl-2-oxopentanoate. L-Leucine + 2-Oxoglutarate <=> 4-Methyl-2-oxopentanoate + L-Glutamate (R01090, EC 2.6.1.42). Catalysed by branched-chain amino acid aminotransferase: Bcat.

Other genes on the map:
* 135953129: glutamate synthase (NADH) [K00264; EC 1.4.1.14]

Modules complete in this genome:
* Serine biosynthesis, glycerate-3P => serine (M00020)
* Cysteine biosynthesis, homocysteine + serine => cysteine (M00338)
* Citrate cycle, first carbon oxidation, oxaloacetate => 2-oxoglutarate (M00010)
* Glycolysis, core module involving three-carbon compounds (M00002)
* PRPP biosynthesis, ribose-5P => PRPP (M00005)
* Pentose phosphate pathway, non-oxidative phase, fructose-6P => ribose-5P (M00007)
* Proline biosynthesis, glutamate => proline (M00015)
